One subsystem of AAA027L17Balanced (celawson87/reverseEcology), a genome-scale metabolic model of an organism or community that the file does not name: 10 reactions and 1 gene.

reaction | equation | compartment | EC | gene rule | PMID
(2S,3S)-3-hydroxy-2-methylbutanoyl-CoA:NAD+ oxidoreductase | NAD + 2-methyl-3-hydroxy-butyryl-CoA ⇌ H+ + NADH + 2-Methylacetoacetyl-CoA | cytoplasm | 1.1.1.35, 1.1.1.178 | unknown gene and AAA027L17_AnnotatedGenome.CDS.1924 | -
(S)-3-hydroxyacyl-CoA:NAD+ oxidoreductase | NAD + (3S)-3-Hydroxyadipyl-CoA ⇌ H+ + NADH + 3-Oxoadipyl-CoA | cytoplasm | 1.1.1.35 | unknown gene and AAA027L17_AnnotatedGenome.CDS.1924 | -
(S)-Hydroxydecanoyl-CoA:NAD+ oxidoreductase | NAD + (S)-Hydroxydecanoyl-CoA ⇌ H+ + NADH + 3-Oxodecanoyl-CoA | cytoplasm | 1.1.1.35, 1.1.1.211 | unknown gene and AAA027L17_AnnotatedGenome.CDS.1924 | -
(S)-3-Hydroxybutanoyl-CoA:NAD+ oxidoreductase | NAD + (S)-3-Hydroxybutyryl-CoA ⇌ H+ + NADH + Acetoacetyl-CoA | cytoplasm | 1.1.1.35, 1.1.1.211 | unknown gene and AAA027L17_AnnotatedGenome.CDS.1924 | -
(S)-3-Hydroxyhexadecanoyl-CoA:NAD+ oxidoreductase | NAD + (S)-3-Hydroxyhexadecanoyl-CoA ⇌ H+ + NADH + 3-Oxopalmitoyl-CoA | cytoplasm | 1.1.1.35, 1.1.1.211 | unknown gene and AAA027L17_AnnotatedGenome.CDS.1924 | -
(S)-Hydroxyoctanoyl-CoA:NAD+ oxidoreductase | NAD + (S)-Hydroxyoctanoyl-CoA ⇌ H+ + NADH + 3-Oxooctanoyl-CoA | cytoplasm | 1.1.1.35, 1.1.1.211 | unknown gene and AAA027L17_AnnotatedGenome.CDS.1924 | -
(S)-3-Hydroxydodecanoyl-CoA:NAD+ oxidoreductase | NAD + (S)-3-Hydroxydodecanoyl-CoA ⇌ H+ + NADH + 3-Oxododecanoyl-CoA | cytoplasm | 1.1.1.35, 1.1.1.211 | unknown gene and AAA027L17_AnnotatedGenome.CDS.1924 | -
3-Hydroxy-2-methylpropanoate:NAD+ oxidoreductase | NAD + 3-Hydroxyisobutyrate ⇌ H+ + NADH + 3-Oxo-2-methylpropanoate | cytoplasm | 1.1.1.31, 1.1.1.35 | AAA027L17_AnnotatedGenome.CDS.1924 | -
(S)-Hydroxyhexanoyl-CoA:NAD+ oxidoreductase | NAD + (S)-Hydroxyhexanoyl-CoA ⇌ H+ + NADH + 3-Oxohexanoyl-CoA | cytoplasm | 1.1.1.35, 1.1.1.211 | unknown gene and AAA027L17_AnnotatedGenome.CDS.1924 | -
(S)-3-Hydroxytetradecanoyl-CoA:NAD+ oxidoreductase | NAD + (S)-3-Hydroxytetradecanoyl-CoA ⇌ H+ + NADH + 3-Oxotetradecanoyl-CoA | cytoplasm | 1.1.1.35, 1.1.1.211 | unknown gene and AAA027L17_AnnotatedGenome.CDS.1924 | -

Subsystem: Isoleucine degradation|Acetyl-CoA fermentation to Butyrate|Valine degradation|n-Phenylalkanoic acid degradation|Polyhydroxybutyrate metabolism